A KEGG organism pathway
Organism: Helicobacter pylori BM012S (Prokaryotes > Bacteria > Campylobacterota > Helicobacter)
Derived from the reference map by orthology, which does not show that the pathway is active here.

Reaction sequence 1
(1) Acetyl-CoA <=> Acetyl phosphate. Acetyl-CoA + Orthophosphate <=> CoA + Acetyl phosphate (R00230, EC 2.3.1.8). Catalysed by phosphate acetyltransferase: U064_0773; phosphate acetyltransferase: U064_0772.
(2) Acetyl phosphate <=> Acetate. ATP + Acetate <=> ADP + Acetyl phosphate (R00315, EC 2.7.2.1). Catalysed by acetate kinase: U064_0775.

Reaction sequence 2 (genes listed for only part of it)
(1) Acetyl-CoA => Pyruvate. 2 Reduced ferredoxin + Acetyl-CoA + CO2 + 2 H+ <=> 2 Oxidized ferredoxin + Pyruvate + CoA (R01196, EC 1.2.7.1, 1.2.7.11). Catalysed by pyruvate ferredoxin oxidoreductase alpha subunit: U064_1431; pyruvate ferredoxin oxidoreductase beta subunit: U064_1432; pyruvate ferredoxin oxidoreductase delta subunit: U064_1430; pyruvate ferredoxin oxidoreductase gamma subunit: U064_1429; 2-oxoglutarate/2-oxoacid ferredoxin oxidoreductase subunit alpha: U064_0899; 2-oxoglutarate/2-oxoacid ferredoxin oxidoreductase subunit beta: U064_0900. Alternatively: Pyruvate + CoA + Oxidized flavodoxin <=> Acetyl-CoA + CO2 + Reduced flavodoxin (R10866, EC 1.2.8.1). Catalysed by pyruvate synthase (flavodoxin) subunit B: U064_1432; pyruvate synthase (flavodoxin) subunit C: U064_1429; pyruvate synthase (flavodoxin) subunit D: U064_1430.
(2) Pyruvate => Phosphoenolpyruvate. ATP + Pyruvate + H2O <=> AMP + Phosphoenolpyruvate + Orthophosphate (R00199, EC 2.7.9.2). Catalysed by pyruvate, water dikinase: U064_0464.
(3) Phosphoenolpyruvate => Oxaloacetate. Reaction R00345. No gene is listed for this step.
(4) Oxaloacetate => (S)-Malate. Reaction R00342. No gene is listed for this step.
(5) (S)-Malate <=> Fumarate. (S)-Malate <=> Fumarate + H2O (R01082, EC 4.2.1.2). Catalysed by fumarate hydratase, class II: U064_0284.
(6) Fumarate <=> Succinate. Quinone + Succinate <=> Hydroquinone + Fumarate (R02164, EC 1.3.5.1). Catalysed by succinate dehydrogenase flavoprotein subunit: U064_0533; succinate dehydrogenase iron-sulfur subunit: U064_0532; succinate dehydrogenase subunit C: U064_0534.
(7) Succinate => Succinyl-CoA. Reaction R00405. No gene is listed for this step.
(8) Succinyl-CoA => 2-Oxoglutarate. 2 Reduced ferredoxin + Succinyl-CoA + CO2 + 2 H+ <=> 2 Oxidized ferredoxin + 2-Oxoglutarate + CoA (R01197, EC 1.2.7.11, 1.2.7.3). Catalysed by 2-oxoglutarate/2-oxoacid ferredoxin oxidoreductase subunit alpha: U064_0899; 2-oxoglutarate/2-oxoacid ferredoxin oxidoreductase subunit beta: U064_0900; 2-oxoglutarate ferredoxin oxidoreductase subunit delta: U064_0898; 2-oxoglutarate ferredoxin oxidoreductase subunit gamma: U064_0901.
(9) 2-Oxoglutarate => Isocitrate. Isocitrate + NADP+ <=> 2-Oxoglutarate + CO2 + NADPH + H+ (R00267, EC 1.1.1.42). Catalysed by isocitrate dehydrogenase: U064_0028.
(10) Isocitrate => cis-Aconitate. Isocitrate <=> cis-Aconitate + H2O (R01900, EC 4.2.1.3). Catalysed by aconitate hydratase 2 / 2-methylisocitrate dehydratase: U064_1088.
(11) cis-Aconitate => Citrate. Citrate <=> cis-Aconitate + H2O (R01325, EC 4.2.1.3). Catalysed by aconitate hydratase 2 / 2-methylisocitrate dehydratase: U064_1088.
(12) Citrate => (3S)-Citryl-CoA. Reaction R01322. No gene is listed for this step.
(13) (3S)-Citryl-CoA => Oxaloacetate + Acetyl-CoA. Reaction R00354. No gene is listed for this step.

Further reactions
Acetyl-CoA => Malonyl-CoA. ATP + Acetyl-CoA + HCO3- <=> ADP + Orthophosphate + Malonyl-CoA (R00742, EC 6.4.1.2). Catalysed by acetyl-CoA carboxylase, biotin carboxylase subunit: U064_1401; acetyl-CoA carboxylase carboxyl transferase subunit alpha: U064_0868; acetyl-CoA carboxylase carboxyl transferase subunit beta: U064_0724; acetyl-CoA carboxylase biotin carboxyl carrier protein: U064_1400.
Acetoacetyl-CoA => Acetyl-CoA. 2 Acetyl-CoA <=> CoA + Acetoacetyl-CoA (R00238, EC 2.3.1.9). Catalysed by acetyl-CoA C-acetyltransferase: U064_0998.
10-Formyltetrahydrofolate => 5,10-Methenyltetrahydrofolate. 5,10-Methenyltetrahydrofolate + H2O <=> 10-Formyltetrahydrofolate + H+ (R01655, EC 3.5.4.9). Catalysed by methylenetetrahydrofolate dehydrogenase (NADP+) / methenyltetrahydrofolate cyclohydrolase: U064_0886.
5,10-Methenyltetrahydrofolate => 5,10-Methylenetetrahydrofolate. 5,10-Methylenetetrahydrofolate + NADP+ <=> 5,10-Methenyltetrahydrofolate + NADPH (R01220, EC 1.5.1.5). Catalysed by methylenetetrahydrofolate dehydrogenase (NADP+) / methenyltetrahydrofolate cyclohydrolase: U064_0886.
Acetate => Acetyl-CoA. ATP + Acetate + CoA <=> AMP + Diphosphate + Acetyl-CoA (R00235, EC 6.2.1.1). Catalysed by acetyl-CoA synthetase: U064_1254.

Name of this pathway: Carbon fixation pathways in prokaryotes - Helicobacter pylori BM012S
KEGG pathway hez00720
Class: Metabolism > Energy metabolism

Modules complete in this genome
Phosphate acetyltransferase-acetate kinase pathway, acetyl-CoA => acetate (M00579)
